Gut microbiome atlas model msp_0963c: Biotin metabolism
Organism: Campylobacter hominis (metagenomic species pangenome msp_0963c)
3 reactions.
The model file names no subsystems; reactions are grouped by the subsystem or pathway that their identifiers have in BiGG, VMH, KEGG or MetaCyc, so a group may be only a fragment of its pathway.

1. Biotin:CoA ligase (AMP-forming) (rxn00792), EC 6.2.1.11, 6.3.4.9, 6.3.4.10, 6.3.4.11, 6.3.4.15
   PPi + Biotinyl-5-AMP -> ATP + H+ + BIOT  (cytosol)

2. S-Adenosyl-L-methionine:8-amino-7-oxononanoate aminotransferase (rxn02312), EC 2.6.1.62
   7-8-Diaminononanoate + S-Adenosyl-4-methylthio-2-oxobutanoate -> S-Adenosyl-L-methionine + 8-Amino-7-oxononanoate  (cytosol)

3. Biotinyl-5'-AMP:apo-[carboxylase] ligase (AMP-forming) (rxn06864), EC 6.3.4.9, 6.3.4.10, 6.3.4.11, 6.3.4.15
   Biotinyl-5-AMP + Apo-[carboxylase] -> AMP + Holo-[carboxylase]  (cytosol)